One subsystem of AGORA2 Escherichia coli O10K5LH4 str ATCC 23506, a genome-scale metabolic model of Escherichia coli O10K5LH4 str ATCC 23506, version 2.01: 3 reactions and 1 gene.

1. 3-fluorocyclohexadiene-cis,cis-1,2-diol-1-carboxylate:NAD+oxidoreductase (decarboxylating)
   3-Fluorocyclohexadiene-cis,cis-1,2-diol-1-carboxylate + NAD+ => 3-Fluorocatechol + CO2 + NADH  (cytosol)
   Genes: WP_000347651.1

2. 4-fluorocyclohexadiene-cis,cis-1,2-diol-1-carboxylate:NAD+oxidoreductase (decarboxylating)
   4-Fluorocyclohexadiene-cis,cis-1,2-diol-1-carboxylate + NAD+ <=> 4-Fluorocatechol + CO2 + NADH  (cytosol)
   Genes: WP_000347651.1

3. 5-Fluorocyclohexadiene-cis,cis-1,2-diol-1-carboxylate:NAD+oxidoreductase (decarboxylating)
   5-Fluorocyclohexadiene-cis,cis-1,2-diol-1-carboxylate + NAD+ <=> 4-Fluorocatechol + CO2 + NADH  (cytosol)
   Genes: WP_000347651.1

Subsystem: Fluorobenzoate degradation